One subsystem of Path2Models BMID000000142370, a genome-scale metabolic model of Candidatus Portiera aleyrodidarum BT-B-HRs: 3 reactions and 1 gene.
The model assigns no subsystems; reactions are grouped by the KEGG pathway of their KEGG reaction, so a group may be only a fragment of its pathway. Arrows are two-way because the pipeline did not curate directions.

reaction | equation | compartment | EC | gene rule | PMID
L-tyrosine:2-oxoglutarate aminotransferase | 2-oxoglutarate + L-tyrosine zwitterion <-> 3-(4-hydroxyphenyl)pyruvate + L-glutamate | intracellular | 2.6.1.1, 2.6.1.5, 2.6.1.57, 2.6.1.9 | C530_264 | -
L-Tyrosine:oxygen oxidoreductase (deaminating) | H(+) + H2O + dioxygen + L-tyrosine zwitterion <-> H(+) + NH4(+) + 3-(4-hydroxyphenyl)pyruvate + hydrogen peroxide | intracellular | 1.4.3.2 | C530_264 | -
L-tyrosine:pyruvate aminotransferase | pyruvate + L-tyrosine zwitterion <-> 3-(4-hydroxyphenyl)pyruvate + L-alanine zwitterion | intracellular | 2.6.1.58 | C530_264 | -

Subsystem: Tyrosine metabolism